One subsystem of Glycine_max_SEED_model (dengxiao01/model_contorl), a genome-scale metabolic model of Glycine max: 3 reactions and 15 genes.
The model file names no subsystems; reactions are grouped by the subsystem or pathway that their identifiers have in BiGG, VMH, KEGG or MetaCyc, so a group may be only a fragment of its pathway.

reaction | equation | compartment | EC | gene rule | PMID
octanoyl CoA ligase d0 | ATP + CoA + octanoate => PPi + AMP + H+ + Octanoyl-CoA | stroma_0 | 6.2.1.3 | Glyma.19G218300.1 or Glyma.12G047400.1 or Glyma.11G122500.1 or Glyma.14G149700.1 or Glyma.20G007900.1 or Glyma.03G221400.1 or Glyma.20G143900.1 or Glyma.01G225200.1 or Glyma.10G249700.1 or Glyma.20G060300.1 or Glyma.13G079900.1 or Glyma.05G216600.1 or Glyma.06G112900.1 or Glyma.07G161900.1 or Glyma.11G017900.1 | -
octanoyl CoA ligase r0 | ATP + CoA + octanoate => PPi + AMP + H+ + Octanoyl-CoA | endoplasmic_Reticulum_0 | 6.2.1.3 | Glyma.19G218300.1 or Glyma.12G047400.1 or Glyma.11G122500.1 or Glyma.14G149700.1 or Glyma.20G007900.1 or Glyma.03G221400.1 or Glyma.20G143900.1 or Glyma.01G225200.1 or Glyma.10G249700.1 or Glyma.20G060300.1 or Glyma.13G079900.1 or Glyma.05G216600.1 or Glyma.06G112900.1 or Glyma.07G161900.1 or Glyma.11G017900.1 | -
octanoyl CoA ligase x0 | ATP + CoA + octanoate => PPi + AMP + H+ + Octanoyl-CoA | peroxisome_0 | 6.2.1.3 | Glyma.19G218300.1 or Glyma.12G047400.1 or Glyma.11G122500.1 or Glyma.14G149700.1 or Glyma.20G007900.1 or Glyma.03G221400.1 or Glyma.20G143900.1 or Glyma.01G225200.1 or Glyma.10G249700.1 or Glyma.20G060300.1 or Glyma.13G079900.1 or Glyma.05G216600.1 or Glyma.06G112900.1 or Glyma.07G161900.1 or Glyma.11G017900.1 | -

Subsystem: octane oxidation